One subsystem of Path2Models BMID000000140913, a genome-scale metabolic model of Francisella tularensis subsp. tularensis TIGB03: 2 reactions and 2 genes.
The model assigns no subsystems; reactions are grouped by the KEGG pathway of their KEGG reaction, so a group may be only a fragment of its pathway. Arrows are two-way because the pipeline did not curate directions.

1. D-alanine:D-alanine ligase (ADP-forming), EC 6.3.2.4
   H(+) + D-alanyl-D-alanine + ADP + phosphate <-> 2 D-alanine zwitterion + ATP  (intracellular)
   Genes: FTU_0174
   KEGG R01150

2. alanine racemase, EC 5.1.1.1
   D-alanine zwitterion <-> L-alanine zwitterion  (intracellular)
   Genes: FTU_0618
   KEGG R00401

Subsystem: D-Alanine metabolism